Cardiolipin Biosynthesis CL(20:5(5Z,8Z,11Z,14Z,17Z)/20:5(5Z,8Z,11Z,14Z,17Z)/18:2(9Z,12Z)/20:3(11Z,14Z,17Z)) (SMP0252145)

Organism: Homo sapiens
Category: Metabolite Pathway / Metabolic

Description
Cardiolipin (CL) is an important component of the inner mitochondrial membrane where it constitutes about 20% of the total lipid composition. It is essential for the optimal function of numerous enzymes that are involved in mitochondrial energy metabolism (Wikipedia). Cardiolipin biosynthesis occurs mainly in the mitochondria, but there also exists an alternative synthesis route for CDP-diacylglycerol that takes place in the endoplasmic reticulum. This second route may supplement this pathway. All membrane-localized enzymes are coloured dark green in the image. First, dihydroxyacetone phosphate (or glycerone phosphate) from glycolysis is used by the cytosolic enzyme glycerol-3-phosphate dehydrogenase [NAD(+)] to synthesize sn-glycerol 3-phosphate. Second, the mitochondrial outer membrane enzyme glycerol-3-phosphate acyltransferase esterifies an acyl-group to the sn-1 position of sn-glycerol 3-phosphate to form 1-acyl-sn-glycerol 3-phosphate (lysophosphatidic acid or LPA). Third, the enzyme 1-acyl-sn-glycerol-3-phosphate acyltransferase converts LPA into phosphatidic acid (PA or 1,2-diacyl-sn-glycerol 3-phosphate) by esterifying an acyl-group to the sn-2 position of the glycerol backbone. PA is then transferred to the inner mitochondrial membrane to continue cardiolipin synthesis. Fourth, magnesium-dependent phosphatidate cytidylyltransferase catalyzes the conversion of PA into CDP-diacylglycerol. Fifth, CDP-diacylglycerol--glycerol-3-phosphate 3-phosphatidyltransferase synthesizes phosphatidylglycerophosphate (PGP). Sixth, phosphatidylglycerophosphatase and protein-tyrosine phosphatase dephosphorylates PGP to form phosphatidylglycerol (PG). Last, cardiolipin synthase catalyzes the synthesis of cardiolipin by transferring a phosphatidyl group from a second CDP-diacylglycerol to PG. It requires a divalent metal cation cofactor.

Proteins
Glycerol-3-phosphate dehydrogenase [NAD(+)], cytoplasmic (GPD1, P21695); 1-Acyl-sn-glycerol-3-phosphate acyltransferase epsilon (AGPAT5, Q9NUQ2); Phosphatidate cytidylyltransferase 2 (CDS2, O95674); CDP-diacylglycerol--glycerol-3-phosphate 3-phosphatidyltransferase, mitochondrial (PGS1, Q32NB8); Phosphatidylglycerophosphatase and protein-tyrosine phosphatase 1 (PTPMT1, Q8WUK0); Cardiolipin synthase (CRLS1, Q9UJA2); Glycerol-3-phosphate acyltransferase

Genes in the diagram
GPAM

Metabolites
CDP-DG(20:5(5Z,8Z,11Z,14Z,17Z)/20:5(5Z,8Z,11Z,14Z,17Z)); Coenzyme A; Cytidine monophosphate; Cytidine triphosphate; Dihydroxyacetone phosphate; Eicosapentaenoyl-CoA; Glycerol 3-phosphate; Hydrogen Ion; LysoPA(20:5(5Z,8Z,11Z,14Z,17Z)/0:0); NAD; NADH; PA(20:5(5Z,8Z,11Z,14Z,17Z)/20:5(5Z,8Z,11Z,14Z,17Z)); PG(16:0/16:0); PGP(20:5(5Z,8Z,11Z,14Z,17Z)/20:5(5Z,8Z,11Z,14Z,17Z)); Phosphate; Pyrophosphate; Water

Reactions among these elements
1. Dihydroxyacetone phosphate + NADH => Glycerol 3-phosphate + NAD; catalysed by Glycerol-3-phosphate dehydrogenase [NAD(+)], cytoplasmic (GPD1)
2. CDP-DG(20:5(5Z,8Z,11Z,14Z,17Z)/20:5(5Z,8Z,11Z,14Z,17Z)) + Glycerol 3-phosphate => PGP(20:5(5Z,8Z,11Z,14Z,17Z)/20:5(5Z,8Z,11Z,14Z,17Z)) + Cytidine monophosphate; catalysed by CDP-diacylglycerol--glycerol-3-phosphate 3-phosphatidyltransferase, mitochondrial
3. Eicosapentaenoyl-CoA + Glycerol 3-phosphate => Coenzyme A + LysoPA(20:5(5Z,8Z,11Z,14Z,17Z)/0:0); catalysed by Glycerol-3-phosphate acyltransferase (GPAM)
4. LysoPA(20:5(5Z,8Z,11Z,14Z,17Z)/0:0) + Eicosapentaenoyl-CoA => Coenzyme A + PA(20:5(5Z,8Z,11Z,14Z,17Z)/20:5(5Z,8Z,11Z,14Z,17Z)); catalysed by 1-Acyl-sn-glycerol-3-phosphate acyltransferase epsilon

References
PMID 16678169, PMID 21173190, PMID 22409430, PMID 16460752, PMID 24549054, PMID 7772607, PMID 14702039, PMID 17974005